Cardiolipin Biosynthesis CL(i-14:0/i-12:0/i-21:0/i-17:0) (SMP0061927, PW062879)

Organism: Homo sapiens
Category: Disease

Summary:
Cardiolipin (CL) is an important component of the inner mitochondrial membrane where it constitutes about 20% of the total lipid composition. It is essential for the optimal function of numerous enzymes that are involved in mitochondrial energy metabolism. (Wikipedia) Cardiolipin biosynthesis occurs mainly in the mitochondria, but there also exists an alternative synthesis route for CDP-diacylglycerol that takes place in the endoplasmic reticulum. This second route may supplement this pathway. All membrane-localized enzymes are coloured dark green in the image. First, dihydroxyacetone phosphate (or glycerone phosphate) from glycolysis is used by the cytosolic enzyme glycerol-3-phosphate dehydrogenase [NAD(+)] to synthesize sn-glycerol 3-phosphate. Second, the mitochondrial outer membrane enzyme glycerol-3-phosphate acyltransferase esterifies an acyl-group to the sn-1 position of sn-glycerol 3-phosphate to form 1-acyl-sn-glycerol 3-phosphate (lysophosphatidic acid or LPA). Third, the enzyme 1-acyl-sn-glycerol-3-phosphate acyltransferase converts LPA into phosphatidic acid (PA or 1,2-diacyl-sn-glycerol 3-phosphate) by esterifying an acyl-group to the sn-2 position of the glycerol backbone. PA is then transferred to the inner mitochondrial membrane to continue cardiolipin synthesis. Fourth, magnesium-dependent phosphatidate cytidylyltransferase catalyzes the conversion of PA into CDP-diacylglycerol. Fifth, CDP-diacylglycerol--glycerol-3-phosphate 3-phosphatidyltransferase synthesizes phosphatidylglycerophosphate (PGP). Sixth, phosphatidylglycerophosphatase and protein-tyrosine phosphatase dephosphorylates PGP to form phosphatidylglycerol (PG). Last, cardiolipin synthase catalyzes the synthesis of cardiolipin by transferring a phosphatidyl group from a second CDP-diacylglycerol to PG. It requires a divalent metal cation cofactor. Newly synthesized cardiolipins undergo remodeling, a process carried out by the enzyme tafazzin. A mutated tafazzin gene disrupts this post-synthetic remodeling and causes Barth syndrome (BTHS), an X-linked human disease (PMID: 16973164). BTHS patients seem to lack acyl specificity and consequently, many potential cardiolipin species can exist (PMID: 16226238).

Reactions and transport:
1. NADH + Dihydroxyacetone phosphate + Hydrogen Ion => NAD + Glycerol 3-phosphate; enzyme: Glycerol-3-phosphate dehydrogenase [NAD(+)], cytoplasmic (GPD1)
2. Isotetradecanoyl-CoA + Glycerol 3-phosphate => Coenzyme A + LPA(i-14:0/0:0); enzyme: Glycerol-3-phosphate acyltransferase 1, mitochondrial (GPAM)
3. LPA(i-14:0/0:0) + Isododecanoyl-CoA => Coenzyme A + PA(i-14:0/i-12:0); enzyme: 1-acyl-sn-glycerol-3-phosphate acyltransferase epsilon (AGPAT5)
4. PA(i-14:0/i-12:0) + Cytidine triphosphate => CDP-DG(i-14:0/i-12:0) + Pyrophosphate; enzyme: Phosphatidate cytidylyltransferase 2 (CDS2); EC 2.7.7.41
5. CDP-DG(i-14:0/i-12:0) + Glycerol 3-phosphate => Cytidine monophosphate + PGP(i-14:0/i-12:0); enzyme: CDP-diacylglycerol--glycerol-3-phosphate 3-phosphatidyltransferase, mitochondrial (PGS1); EC 2.7.8.5
6. Water + PGP(i-14:0/i-12:0) => PG(i-14:0/i-12:0) + Phosphate; enzyme: Phosphatidylglycerophosphatase and protein-tyrosine phosphatase 1 (PTPMT1)
7. PG(i-14:0/i-12:0) + CDP-DG(i-21:0/i-17:0) => Cytidine monophosphate + CL(i-14:0/i-12:0/i-21:0/i-17:0); enzyme: Cardiolipin synthase (CRLS1)

Linked pathways:
Glycolysis via Dihydroxyacetone phosphate

Proteins:
Phosphatidate cytidylyltransferase 2 (CDS2, O95674); Cardiolipin synthase (CRLS1, Q9UJA2); CDP-diacylglycerol--glycerol-3-phosphate 3-phosphatidyltransferase, mitochondrial (PGS1, Q32NB8); Glycerol-3-phosphate acyltransferase 1, mitochondrial (GPAM, Q9HCL2); Glycerol-3-phosphate dehydrogenase [NAD(+)], cytoplasmic (GPD1, P21695); Phosphatidylglycerophosphatase and protein-tyrosine phosphatase 1 (PTPMT1, Q8WUK0); 1-acyl-sn-glycerol-3-phosphate acyltransferase epsilon (AGPAT5, Q9NUQ2)

Metabolites:
CDP-DG(i-14:0/i-12:0); CDP-DG(i-21:0/i-17:0); CL(i-14:0/i-12:0/i-21:0/i-17:0); Coenzyme A; Cytidine monophosphate; Cytidine triphosphate; Dihydroxyacetone phosphate; Glycerol 3-phosphate; Hydrogen Ion; Isododecanoyl-CoA; Isotetradecanoyl-CoA; LPA(i-14:0/0:0); NAD; NADH; PA(i-14:0/i-12:0); PG(i-14:0/i-12:0); PGP(i-14:0/i-12:0); Phosphate; Pyrophosphate; Water

References:
PMID 16678169, PMID 21173190, PMID 22409430, PMID 18238778, PMID 16460752, PMID 24549054, PMID 7772607, PMID 14702039, PMID 17974005